Glutathione metabolism in Lactobacillus acidipiscis KCTC 13900
Subsystem of AGORA2 Lactobacillus acidipiscis KCTC 13900, a genome-scale metabolic model of Lactobacillus acidipiscis KCTC 13900, version 2.01. It holds 3 reactions and 4 genes.
Reactions are grouped by the subsystem they have in other AGORA2 strains.

1. Alanyl Aminopeptidase (Cys-Gly), EC 3.4.11.1, 3.4.11.2, 3.4.11.23, 3.4.13.-, 3.4.13.18
   L-cysteinylglycine + Water -> L-cysteine + Glycine  (cytoplasm)
   Genes: GSS_RS05555 or GSS_RS03380

2. Gamma-glutamyltransferase, EC 2.3.2.2
   L-cysteinylglycine + L-glutamate -> Reduced glutathione + Water  (cytoplasm)

3. Glutathione Peroxidase, EC 1.11.1.9
   2 Reduced glutathione + Hydrogen peroxide -> Oxidized glutathione + 2 Water  (cytoplasm)
   Genes: GSS_RS06700 or GSS_RS03240